Cardiolipin Biosynthesis CL(18:1(9Z)/16:1(9Z)/22:6(4Z,7Z,10Z,13Z,16Z,19Z)/22:6(4Z,7Z,10Z,13Z,16Z,19Z)) (SMP0079150, PW080166)

Organism: Bos taurus
Category: Metabolic

Summary
Cardiolipin (CL) is an important component of the inner mitochondrial membrane where it constitutes about 20% of the total lipid composition. It is essential for the optimal function of numerous enzymes that are involved in mitochondrial energy metabolism. (Wikipedia) Cardiolipin biosynthesis occurs mainly in the mitochondria, but there also exists an alternative synthesis route for CDP-diacylglycerol that takes place in the endoplasmic reticulum. This second route may supplement this pathway. All membrane-localized enzymes are coloured dark green in the image. First, dihydroxyacetone phosphate (or glycerone phosphate) from glycolysis is used by the cytosolic enzyme glycerol-3-phosphate dehydrogenase [NAD(+)] to synthesize sn-glycerol 3-phosphate. Second, the mitochondrial outer membrane enzyme glycerol-3-phosphate acyltransferase esterifies an acyl-group to the sn-1 position of sn-glycerol 3-phosphate to form 1-acyl-sn-glycerol 3-phosphate (lysophosphatidic acid or LPA). Third, the enzyme 1-acyl-sn-glycerol-3-phosphate acyltransferase converts LPA into phosphatidic acid (PA or 1,2-diacyl-sn-glycerol 3-phosphate) by esterifying an acyl-group to the sn-2 position of the glycerol backbone. PA is then transferred to the inner mitochondrial membrane to continue cardiolipin synthesis. Fourth, magnesium-dependent phosphatidate cytidylyltransferase catalyzes the conversion of PA into CDP-diacylglycerol. Fifth, CDP-diacylglycerol--glycerol-3-phosphate 3-phosphatidyltransferase synthesizes phosphatidylglycerophosphate (PGP). Sixth, phosphatidylglycerophosphatase and protein-tyrosine phosphatase dephosphorylates PGP to form phosphatidylglycerol (PG). Last, cardiolipin synthase catalyzes the synthesis of cardiolipin by transferring a phosphatidyl group from a second CDP-diacylglycerol to PG. It requires a divalent metal cation cofactor.

Reactions and transport
1. NADH + Dihydroxyacetone phosphate + Hydrogen Ion => NAD + Glycerol 3-phosphate; enzyme: Glycerol-3-phosphate dehydrogenase [NAD(+)], cytoplasmic (GPD1)
2. Oleoyl-CoA + Glycerol 3-phosphate => Coenzyme A + LPA(18:1(9Z)/0:0); enzyme: Dihydroxyacetone phosphate acyltransferase (GNPAT)
3. LPA(18:1(9Z)/0:0) + Palmitoleyl-CoA => Coenzyme A + PA(18:1(9Z)/16:1(9Z)); enzyme: 1-acyl-sn-glycerol-3-phosphate acyltransferase delta (AGPAT4)
4. Transport: PA(18:1(9Z)/16:1(9Z)) [Mitochondrial Outer Membrane] => PA(18:1(9Z)/16:1(9Z)) [Mitochondrial Inner Membrane]
5. PA(18:1(9Z)/16:1(9Z)) + Cytidine triphosphate => CDP-DG(18:1(9Z)/16:1(9Z)) + Pyrophosphate; enzyme: Phosphatidate cytidylyltransferase 2 (CDS2); EC 2.7.7.41
6. CDP-DG(18:1(9Z)/16:1(9Z)) + Glycerol 3-phosphate => Cytidine monophosphate + PGP(18:1(9Z)/16:1(9Z)); enzyme: CDP-diacylglycerol--glycerol-3-phosphate 3-phosphatidyltransferase, mitochondrial (PGS1); EC 2.7.8.5
7. PGP(18:1(9Z)/16:1(9Z)) + Water => PG(18:1(9Z)/16:1(9Z)) + Phosphate; enzyme: Protein tyrosine phosphatase, mitochondrial 1 (PTPMT1)
8. PG(18:1(9Z)/16:1(9Z)) + CDP-DG(22:6(4Z,7Z,10Z,13Z,16Z,19Z)/22:6(4Z,7Z,10Z,13Z,16Z,19Z)) => Cytidine monophosphate + CL(18:1(9Z)/16:1(9Z)/22:6(4Z,7Z,10Z,13Z,16Z,19Z)/22:6(4Z,7Z,10Z,13Z,16Z,19Z)); enzyme: CRLS1 protein (CRLS1)

Linked pathways
Glycolysis via Dihydroxyacetone phosphate

Proteins
Glycerol-3-phosphate dehydrogenase [NAD(+)], cytoplasmic (GPD1, Q5EA88); Phosphatidate cytidylyltransferase 2 (CDS2, A0JNC1); Dihydroxyacetone phosphate acyltransferase (GNPAT, A4IF87); CDP-diacylglycerol--glycerol-3-phosphate 3-phosphatidyltransferase, mitochondrial (PGS1, Q2KJ28); CRLS1 protein (CRLS1, A5PJS7); Protein tyrosine phosphatase, mitochondrial 1 (PTPMT1, Q2NKZ7); 1-acyl-sn-glycerol-3-phosphate acyltransferase delta (AGPAT4, Q5E9R2)

Metabolites
CDP-DG(18:1(9Z)/16:1(9Z)); CDP-DG(22:6(4Z,7Z,10Z,13Z,16Z,19Z)/22:6(4Z,7Z,10Z,13Z,16Z,19Z)); CL(18:1(9Z)/16:1(9Z)/22:6(4Z,7Z,10Z,13Z,16Z,19Z)/22:6(4Z,7Z,10Z,13Z,16Z,19Z)); Coenzyme A; Cytidine monophosphate; Cytidine triphosphate; Dihydroxyacetone phosphate; Glycerol 3-phosphate; Hydrogen Ion; LPA(18:1(9Z)/0:0); NAD; NADH; Oleoyl-CoA; PA(18:1(9Z)/16:1(9Z)); PG(18:1(9Z)/16:1(9Z)); PGP(18:1(9Z)/16:1(9Z)); Palmitoleyl-CoA; Phosphate; Pyrophosphate; Water